Reactions with no subsystem in an organism or community that the file does not name (part 1 of 3)
Subsystem of GCA_900537995.1 (dienerlab/2026_strain_course), a genome-scale metabolic model of an organism or community that the file does not name. It holds 432 reactions and 88 genes.

reaction | equation | compartment | EC | gene rule | PMID
ATP phosphohydrolase (polar-amino-acid-importing) | H2O [cytosol] + ATP [cytosol] + L-Glutamate [extracellular space] -> Phosphate [cytosol] + H+ [cytosol] + ADP [cytosol] + L-Glutamate [cytosol] | several | 3.6.3.21 | LR027880_1_3012 | -
GLUt2 | L-Glutamate [extracellular space] + H+ [extracellular space] <-> H+ [cytosol] + L-Glutamate [cytosol] | several | - | LR027880_1_667 | -
Na+/glutamate symport | L-Glutamate [extracellular space] + Na+ [extracellular space] <-> L-Glutamate [cytosol] + Na+ [cytosol] | several | - | LR027880_1_667 | -
Bacterial Gram-positive biomass reaction | 36.5027 H2O + 0.00443444 TPP + 0.00443444 Riboflavin + 41.3099 ATP + 0.00443444 NAD + 0.00443444 NADP + 0.302882 L-Glutamate + 0.302882 L-Glutamine + 0.0434227 UTP + 0.00443444 FAD + 0.131708 L-Methionine + 0.00443444 S-Adenosyl-L-methionine + 0.00443444 CoA + 0.25153 L-Serine + 0.065235 GTP + 0.172124 L-Aspartate + 0.310489 L-Alanine + 0.475006 Glycine + 0.37563 L-Lysine + 0.172124 L-Asparagine + 0.00729445 Sulfate + 0.224427 L-Arginine + 0.0401912 CTP + 0.063239 L-Tryptophan + 0.204457 L-Phenylalanine + 0.128855 L-Tyrosine + 0.216819 L-Threonine + 0.0660919 L-Cysteine + 0.00443444 Tetrahydrofolate + 0.00443444 10-Formyltetrahydrofolate + 0.00443444 5-Methyltetrahydrofolate + 0.403208 L-Leucine + 0.0142772 dATP + 0.00443444 Putrescine + 0.0950963 L-Histidine + 0.357086 L-Valine + 0.186864 L-Proline + 0.0277901 dCTP + 0.0277901 dGTP + 0.00443444 Spermidine + 0.0142772 TTP + 0.313818 L-Isoleucine + 0.00443444 Siroheme + 0.00729445 Fe2+ + 0.00189232 Bactoprenyl diphosphate + 0.00443444 Pyridoxal phosphate + 0.00443444 Heme + 0.00729445 Mn2+ + 0.00729445 Zn2+ + 0.00729445 Co2+ + 0.00729445 fe3 + 0.00443444 ACP + 0.00729445 Ca2+ + 0.00729445 Cu2+ + 0.00729445 K+ + 0.00443444 GSH + 0.00729445 Cl- + 0.00443444 Menaquinone 8 + 0.00729445 Mg + 0.00189232 glycerol teichoic acid (n=45), linked, unsubstituted + 0.00189232 glycerol teichoic acid (n=45), linked, glucose substituted + 0.00189232 glycerol teichoic acid (n=45), linked, D-ala substituted + 0.00443444 2-Demethylmenaquinone 8 + 0.00443444 Calomide + 0.00868943 Phosphatidylglycerol dioctadecanoyl + 0.00868943 Stearoylcardiolipin (B. subtilis) + 0.00868943 Diisoheptadecanoylphosphatidylglycerol + 0.00868943 Isoheptadecanoylcardiolipin (B. subtilis) + 0.00868943 Dianteisoheptadecanoylphosphatidylglycerol + 0.00868943 Anteisoheptadecanoylcardiolipin (B. subtilis) + 0.00868943 phosphatidylethanolamine dioctadecanoyl + 0.00868943 Dianteisoheptadecanoylphosphatidylethanolamine + 0.00868943 Diisoheptadecanoylphosphatidylethanolamine + 0.00189232 tcam + 0.00189232 Peptidoglycan polymer (n subunits) + 0.00189232 Stearoyllipoteichoic acid (n=24), linked, unsubstituted + 0.00189232 Isoheptadecanoyllipoteichoic acid (n=24), linked, unsubstituted + 0.00189232 Anteisoheptadecanoyllipoteichoic acid (n=24), linked, unsubstituted + 0.00189232 Stearoyllipoteichoic acid (n=24), linked, glucose substituted + 0.00189232 Isoheptadecanoyllipoteichoic acid (n=24), linked, glucose substituted + 0.00189232 Anteisoheptadecanoyllipoteichoic acid (n=24), linked, glucose substituted + 0.00189232 Stearoyllipoteichoic acid (n=24), linked, N-acetyl-D-glucosamine + 0.00189232 Isoheptadecanoyllipoteichoic acid (n=24), linked, N-acetyl-D-glucosamine + 0.00189232 Anteisoheptadecanoyllipoteichoic acid (n=24), linked, N-acetyl-D-glucosamine + 0.00189232 Stearoyllipoteichoic acid (n=24), linked, D-alanine substituted + 0.00189232 Isoheptadecanoyllipoteichoic acid (n=24), linked, D-alanine substituted + 0.00189232 Anteisoheptadecanoyllipoteichoic acid (n=24), linked, D-alanine substituted -> 0.285899 PPi + 41.2497 Phosphate + 41.257 H+ + 41.257 ADP + 0.00443444 Dimethylbenzimidazole + 0.00756929 Peptidoglycan polymer (n-1 subunits) + 0.00443444 apo-ACP + 0.00443444 Cobinamide + Biomass | cytosol | - | - | -
ATP:cobinamide Cobeta-adenosyltransferase | ATP + Cobinamide <-> Triphosphate + Adenosyl cobinamide | cytosol | 2.5.1.17 | - | -
Adenosyl cobinamide kinase | ATP + Adenosyl cobinamide -> H+ + ADP + Adenosyl cobinamide phosphate | cytosol | 2.7.1.156 | - | -
Adenosyl cobinamide phosphate guanyltransferase | GTP + Adenosyl cobinamide phosphate <-> PPi + Adenosylcobinamide-GDP | cytosol | 2.7.7.62 | - | -
Adenosylcobalamin 5'-phosphate synthase | alpha-Ribazole + Adenosylcobinamide-GDP <-> H+ + GMP + Calomide | cytosol | 2.7.8.26 | - | -
Guanosine 5'-monophosphate phosphohydrolase | H2O + GMP -> Phosphate + Guanosine | cytosol | 3.1.3.5 | - | -
Guanosine ion-coupled transport | H+ [extracellular space] + Guanosine [extracellular space] <-> H+ [cytosol] + Guanosine [cytosol] | several | - | LR027880_1_1038 or LR027880_1_2949 or LR027880_1_2993 | -
transport of guanosine [extraorganism-cytosol](secondary symport) | H+ [extracellular space] + Guanosine [periplasm] <-> H+ [cytosol] + Guanosine [cytosol] | several | - | LR027880_1_1038 or LR027880_1_2949 or LR027880_1_2993 | -
ATP:guanosine 5'-phosphotransferase | ATP + Guanosine -> H+ + ADP + GMP | cytosol | 2.7.1.73 | - | -
CoA:apo-[acyl-carrier-protein] pantetheinephosphotransferase | CoA + apo-ACP <-> H+ + Adenosine 3-5-bisphosphate + ACP | cytosol | 2.7.8.7 | - | -
Adenosine 3',5'-bisphosphate 3'-phosphohydrolase | H2O + Adenosine 3-5-bisphosphate -> Phosphate + AMP | cytosol | 3.1.3.7 | - | -
1-tetradecanoyl-sn-glycerol 3-phosphate O-acyltransferase (n-C14:0) | H+ + Myristoyl-ACP + 1-tetradecanoyl-sn-glycerol 3-phosphate <-> ACP + 1,2-ditetradecanoyl-sn-glycerol 3-phosphate | cytosol | 2.3.1.51 | - | -
CDP-diacylglycerol synthetase (n-C14:0) | CTP + 1,2-ditetradecanoyl-sn-glycerol 3-phosphate -> PPi + H+ + CDP-1,2-ditetradecanoylglycerol | cytosol | 2.7.7.41 | - | -
Phosphatidylglycerol synthase (n-C14:0) | Glycerol-3-phosphate + CDP-1,2-ditetradecanoylglycerol -> CMP + Phosphatidylglycerophosphate ditetradecanoyl | cytosol | 2.7.8.5 | - | -
Peptidoglycan subunit synthesis | Undecaprenyl-diphospho-N-acetylmuramoyl--N-acetylglucosamine-L-ala-D-glu-meso-2-6-diaminopimeloyl-D-ala-D-ala + Peptidoglycan polymer (n-1 subunits) <-> Bactoprenyl diphosphate + Peptidoglycan polymer (n subunits) | cytosol | - | - | -
L-3-Amino-isobutanoate:2-oxoglutarate aminotransferase | 2-Oxoglutarate + L-3-Amino-isobutyrate <-> L-Glutamate + 3-Oxo-2-methylpropanoate | cytosol | 2.6.1.22 | - | -
L-Lysine:2-oxoglutarate 6-aminotransferase | 2-Oxoglutarate + L-Lysine <-> L-Glutamate + 2-Aminoadipate 6-semialdehyde | cytosol | 2.6.1.36 | - | -
Glycine:2-oxoglutarate aminotransferase | 2-Oxoglutarate + Glycine <-> Glyoxalate + L-Glutamate | cytosol | 2.6.1.4 | - | -
L-Serine:glyoxylate aminotransferase | Glyoxalate + L-Serine <-> Glycine + Hydroxypyruvate | cytosol | 2.6.1.45 | - | -
glycine transport in/out via proton symport | Glycine [extracellular space] + H+ [extracellular space] <-> H+ [cytosol] + Glycine [cytosol] | several | 2.A.3.1.- | LR027880_1_1203 or LR027880_1_3320 or LR027880_1_3695 | -
glycine transport in via sodium symport (periplasm) | Glycine [extracellular space] + Na+ [extracellular space] <-> Glycine [cytosol] + Na+ [cytosol] | several | - | LR027880_1_1203 or LR027880_1_3320 or LR027880_1_3695 | -
S-Adenosyl-L-methionine:glycine N-methyltransferase | S-Adenosyl-L-methionine + Glycine <-> H+ + S-Adenosyl-homocysteine + Sarcosine | cytosol | 2.1.1.20 | - | -
S-Adenosyl-L-homocysteine homocysteinylribohydrolase | H2O + S-Adenosyl-homocysteine <-> Adenine + S-Ribosylhomocysteine | cytosol | 3.2.2.9 | - | -
AMP:diphosphate phospho-D-ribosyltransferase | PRPP + Adenine -> PPi + H+ + AMP | cytosol | 2.4.2.8 | - | -
Sarcosine:oxygen oxidoreductase (demethylating) | H2O + O2 + Sarcosine -> H2O2 + Glycine + Formaldehyde | cytosol | 1.5.3.1 | - | -
glycine synthase | NAD + Glycine + Tetrahydrofolate -> CO2 + NH3 + NADH + 5-10-Methylenetetrahydrofolate | cytosol | 1.8.1.4 | - | -
5,10-methylenetetrahydrofolate,NADPH:dUMP C-methyltransferase | FADH2 + 5-10-Methylenetetrahydrofolate + dUMP -> H+ + FAD + Tetrahydrofolate + dTMP | cytosol | 2.1.1.148 | - | -
ATP:dTMP phosphotransferase | H+ + ATP + dTMP <-> ADP + dTDP | cytosol | 2.7.4.13, 2.7.4.12 | - | -
methylene tetrahydrofolate reductase (bifurcating) | 2 NAD + 5-Methyltetrahydrofolate + 2 Reducedferredoxin <-> 2 NADH + 5-10-Methylenetetrahydrofolate + 2 Oxidizedferredoxin | cytosol | - | - | -
glycine oxidase | O2 + Glycine -> H+ + H2O2 + Iminoglycine | cytosol | 1.4.3.3, 1.4.3.19 | - | -
formaldehyde transport via diffusion (extracellular to periplasm) | Formaldehyde [cytosol] <-> Formaldehyde [extracellular space] | several | - | - | -
methanol:NAD+ oxidoreductase | NAD + Methanol <-> H+ + NADH + Formaldehyde | cytosol | 1.1.1.244 | - | -
D-Glycerate:NAD+ 2-oxidoreductase | NAD + Glycerate <-> H+ + NADH + Hydroxypyruvate | cytosol | 1.1.1.26 | - | -
L-2-Aminoadipate-6-semialdehyde:NAD+ 6-oxidoreductase | H2O + NAD + 2-Aminoadipate 6-semialdehyde <-> 2 H+ + NADH + L-2-Aminoadipate | cytosol | 1.2.1.31 | - | -
L-Alanine:3-oxopropanoate aminotransferase | L-Alanine + 3-Oxo-2-methylpropanoate <-> Pyruvate + L-3-Amino-isobutyrate | cytosol | 2.6.1.18 | - | -
pyruvate reversible transport via proton symport | H+ [extracellular space] + Pyruvate [extracellular space] <-> H+ [cytosol] + Pyruvate [cytosol] | several | - | LR027880_1_591 | -
3-sulfolactate bisulfite-lyase | (S)-3-Sulfolactate <-> Pyruvate + Sulfite | cytosol | 4.4.1.24 | - | -
2-dehydro-3-deoxy-D-pentonate glycolaldehyde-lyase (pyruvate-forming) | 2-Dehydro-3-deoxy-D-xylonate <-> Pyruvate + Glycolaldehyde | cytosol | 4.1.2.28 | - | -
2-dehydro-3-deoxy-L-pentonate glycolaldehyde-lyase (pyruvate-forming) | 2-Dehydro-3-deoxy-L-pentonate <-> Pyruvate + Glycolaldehyde | cytosol | 4.1.2.28 | - | -
L-Alanine:3-oxopropanoate aminotransferase | L-Alanine + 3-Oxopropanoate <-> Pyruvate + beta-Alanine | cytosol | 2.6.1.18 | - | -
(R)-Lactate:NAD+ oxidoreductase | NAD + D-Lactate <-> H+ + Pyruvate + NADH | cytosol | 1.1.1.28 | - | -
N-Acetylneuraminate pyruvate-lyase (N-acetyl-D-mannosamine-forming) | Neu5Ac <-> Pyruvate + N-Acetyl-D-mannosamine | cytosol | 4.1.3.3 | - | -
taurine:pyruvate aminotransferase | Pyruvate + Taurine <-> L-Alanine + Sulfoacetaldehyde | cytosol | 2.6.1.77 | - | -
Alanine-Sodium symporter | Na+ [extracellular space] + L-Alanine [extracellular space] <-> L-Alanine [cytosol] + Na+ [cytosol] | several | - | LR027880_1_1203 or LR027880_1_3320 or LR027880_1_3695 | -
L-alanine transport in via proton symport | H+ [extracellular space] + L-Alanine [extracellular space] <-> H+ [cytosol] + L-Alanine [cytosol] | several | - | LR027880_1_1203 or LR027880_1_3320 or LR027880_1_3695 | -
N-acetyl-D-glucosamine 2-epimerase | N-Acetyl-D-glucosamine <-> N-Acetyl-D-mannosamine | cytosol | 5.1.3.8 | - | -
N-acetyl-D-glucosamine 2-epimerase | N-Acetyl-beta-D-glucosamine <-> N-Acetyl-D-mannosamine | cytosol | 5.1.3.8 | - | -
D-Glucose-ABC transport | H2O [cytosol] + ATP [cytosol] + D-Glucose [extracellular space] -> Phosphate [cytosol] + H+ [cytosol] + D-Glucose [cytosol] + ADP [cytosol] | several | 7.5.2.- | LR027880_1_1038 or LR027880_1_2949 or LR027880_1_2963 or LR027880_1_2993 | -
ABC-type manganese permease complex | H2O [cytosol] + ATP [cytosol] + Mn2+ [extracellular space] -> Phosphate [cytosol] + H+ [cytosol] + ADP [cytosol] + Mn2+ [cytosol] | several | 3.6.3.35, 3.A.1.15.-, 7.2.2.c | LR027880_1_3365 or LR027880_1_3437 | -
ATP phosphohydrolase (polar-amino-acid-importing) | H2O [cytosol] + ATP [cytosol] + L-Aspartate [extracellular space] -> Phosphate [cytosol] + H+ [cytosol] + ADP [cytosol] + L-Aspartate [cytosol] | several | 3.6.3.21 | LR027880_1_3012 | -
Aspartate-H+ symport | L-Aspartate [extracellular space] + H+ [extracellular space] <-> H+ [cytosol] + L-Aspartate [cytosol] | several | - | LR027880_1_348 | -
L-aspartate 1-carboxy-lyase (beta-alanine-forming) | H+ + L-Aspartate -> CO2 + beta-Alanine | cytosol | 4.1.1.11 | - | -
sulfate-transporting ATPase | H2O [cytosol] + ATP [cytosol] + Sulfate [extracellular space] -> Phosphate [cytosol] + H+ [cytosol] + ADP [cytosol] + Sulfate [cytosol] | several | 3.6.3.25 | LR027880_1_3374 or LR027880_1_3375 or LR027880_1_3376 | -
sulfate transport in via proton symport | Sulfate [extracellular space] + 2 H+ [extracellular space] <-> 2 H+ [cytosol] + Sulfate [cytosol] | several | 2.A.53.-.- | - | -
sulfate transport via sodium symport | Sulfate [extracellular space] + 2 Na+ [extracellular space] <-> Sulfate [cytosol] + 2 Na+ [cytosol] | several | - | - | -
ATP phosphohydrolase (glycerol-3-phosphate-importing) | H2O [cytosol] + ATP [cytosol] + Glycerol-3-phosphate [extracellular space] -> Phosphate [cytosol] + H+ [cytosol] + ADP [cytosol] + Glycerol-3-phosphate [cytosol] | several | 3.6.3.20, 7.6.2.j | LR027880_1_1713 or LR027880_1_2963 | -
CTP:sn-glycerol-3-phosphate cytidylyltransferase | CTP + Glycerol-3-phosphate <-> PPi + CDPglycerol | cytosol | 2.7.7.39 | - | -
CDP-glycerol:poly(glycerophosphate) glycerophosphotransferase | 45 CDPglycerol + N-Acetyl-beta-D-mannosaminyl-1,4-N-acetyl-D- glucosaminyldiphosphoundecaprenol <-> 45 H+ + 45 CMP + Prenol-45n teichoic acid | cytosol | 2.7.8.12 | - | -
D-alanine-poly(phosphoribitol) ligase | 45 ATP + 45 D-Alanine + Prenol-45n teichoic acid -> 45 PPi + 90 H+ + 45 AMP + Prenol-45n teichoic acid-alanine substituted | cytosol | 6.1.1.13 | - | -
Poly(glycerol-phosphate) alpha-glucosyltransferase | 45 UDP-glucose + Prenol-45n teichoic acid <-> 45 UDP + Prenol-45n teichoic acid-glucose substituted | cytosol | 2.4.1.52 | - | -
stearoyl-lipoteichoic acid synthesis (n=24), linked, unsubstituted | 24 CDPglycerol + Diglucosyl-1,2 distearoylglycerol <-> 24 H+ + 24 CMP + Stearoyllipoteichoic acid (n=24), linked, unsubstituted | cytosol | 2.7.8.12 | - | -
stearoyl-lipoteichoic acid synthesis (n=24), linked, glucose substituted | 24 UDP-glucose + Stearoyllipoteichoic acid (n=24), linked, unsubstituted <-> 24 UDP + Stearoyllipoteichoic acid (n=24), linked, glucose substituted | cytosol | 2.4.1.52 | - | -
stearoyl-lipoteichoic acid synthesis (n=24), linked, N-acetylglucosamine substituted | 24 UDP-N-acetylglucosamine + Stearoyllipoteichoic acid (n=24), linked, unsubstituted <-> 24 UDP + Stearoyllipoteichoic acid (n=24), linked, N-acetyl-D-glucosamine | cytosol | 2.7.8.- | - | -
stearoyl-lipoteichoic acid synthesis (n=24), unlinked, D-alanine substituted | 24 ATP + 24 D-Alanine + Stearoyllipoteichoic acid (n=24), linked, unsubstituted -> 24 PPi + 48 H+ + 24 AMP + Stearoyllipoteichoic acid (n=24), linked, D-alanine substituted | cytosol | - | - | -
isoheptadecanoyl-lipoteichoic acid synthesis (n=24), linked, unsubstituted | 24 CDPglycerol + Diglucosyl-1,2 diisoheptadecanoylglycerol <-> 24 H+ + 24 CMP + Isoheptadecanoyllipoteichoic acid (n=24), linked, unsubstituted | cytosol | 2.7.8.12 | - | -
isoheptadecanoyl-lipoteichoic acid synthesis (n=24), linked, glucose substituted | 24 UDP-glucose + Isoheptadecanoyllipoteichoic acid (n=24), linked, unsubstituted <-> 24 UDP + Isoheptadecanoyllipoteichoic acid (n=24), linked, glucose substituted | cytosol | 2.4.1.52 | - | -
isoheptadecanoyl-lipoteichoic acid synthesis (n=24), linked, N-acetylglucosamine substituted | 24 UDP-N-acetylglucosamine + Isoheptadecanoyllipoteichoic acid (n=24), linked, unsubstituted <-> 24 UDP + Isoheptadecanoyllipoteichoic acid (n=24), linked, N-acetyl-D-glucosamine | cytosol | 2.7.8.- | - | -
isoheptadecanoyl-lipoteichoic acid synthesis (n=24), unlinked, D-alanine substituted | 24 ATP + 24 D-Alanine + Isoheptadecanoyllipoteichoic acid (n=24), linked, unsubstituted -> 24 PPi + 48 H+ + 24 AMP + Isoheptadecanoyllipoteichoic acid (n=24), linked, D-alanine substituted | cytosol | - | - | -
anteisoheptadecanoyl-lipoteichoic acid synthesis (n=24), linked, unsubstituted | 24 CDPglycerol + Diglucosyl-1,2 dianteisoheptadecanoylglycerol <-> 24 H+ + 24 CMP + Anteisoheptadecanoyllipoteichoic acid (n=24), linked, unsubstituted | cytosol | 2.7.8.12 | - | -
anteisoheptadecanoyl-lipoteichoic acid synthesis (n=24), linked, glucose substituted | 24 UDP-glucose + Anteisoheptadecanoyllipoteichoic acid (n=24), linked, unsubstituted <-> 24 UDP + Anteisoheptadecanoyllipoteichoic acid (n=24), linked, glucose substituted | cytosol | 2.4.1.52 | - | -
anteisoheptadecanoyl-lipoteichoic acid synthesis (n=24), linked, N-acetylglucosamine substituted | 24 UDP-N-acetylglucosamine + Anteisoheptadecanoyllipoteichoic acid (n=24), linked, unsubstituted <-> 24 UDP + Anteisoheptadecanoyllipoteichoic acid (n=24), linked, N-acetyl-D-glucosamine | cytosol | 2.7.8.- | - | -
anteisoheptadecanoyl-lipoteichoic acid synthesis (n=24), unlinked, D-alanine substituted | 24 ATP + 24 D-Alanine + Anteisoheptadecanoyllipoteichoic acid (n=24), linked, unsubstituted -> 24 PPi + 48 H+ + 24 AMP + Anteisoheptadecanoyllipoteichoic acid (n=24), linked, D-alanine substituted | cytosol | - | - | -
Phosphatidylglycerol synthase (n-C18:0) | Glycerol-3-phosphate + CDP-1,2-dioctadecanoylglycerol -> CMP + Phosphatidylglycerophosphate dioctadecanoyl | cytosol | 2.7.8.5 | - | -
phosphatidylglycerol phosphate phosphatase (n-C18:0) | H2O + Phosphatidylglycerophosphate dioctadecanoyl -> Phosphate + H+ + Phosphatidylglycerol dioctadecanoyl | cytosol | 3.1.3.27 | - | -
stearoyl-cardiolipin synthase | 2 Phosphatidylglycerol dioctadecanoyl <-> Glycerol + Stearoylcardiolipin (B. subtilis) | cytosol | - | - | -
isoheptadecanoyl-cardiolipin synthase | 2 Diisoheptadecanoylphosphatidylglycerol <-> Glycerol + Isoheptadecanoylcardiolipin (B. subtilis) | cytosol | - | - | -
anteisoheptadecanoyl-cardiolipin synthase | 2 Dianteisoheptadecanoylphosphatidylglycerol <-> Glycerol + Anteisoheptadecanoylcardiolipin (B. subtilis) | cytosol | - | - | -
glycerol:NAD+ 2-oxidoreductase | NAD + Glycerol <-> H+ + NADH + Glycerone | cytosol | 1.1.1.6 | - | -
1-acylglycerol acylhydrolase | H2O + Glyceride <-> H+ + Glycerol + Carboxylic acid | cytosol | 3.1.1.23, 3.1.1.79 | - | -
triacylglycerol acylhydrolase | H2O + Triglyceride <-> H+ + Carboxylic acid + 1,2-Diacyl-sn-glycerol | cytosol | 3.1.1.116, 3.1.1.79, 3.1.1.34 | - | -
1,2-Diacyl-sn-glycerol acylhydrolase | H2O + 1,2-Diacyl-sn-glycerol <-> H+ + Carboxylic acid + Glyceride | cytosol | 3.1.1.116, 3.1.1.79, 3.1.1.34 | - | -
ATP:1,2-diacylglycerol 3-phosphotransferase | ATP + 1,2-Diacyl-sn-glycerol <-> ADP + 1,2-diacyl-sn-glycerol 3-phosphate | cytosol | 2.7.1.107 | - | -
isoheptadecanoyl-glycerol-3-phosphate O-acyltransferase | Glycerol-3-phosphate + fa11coa -> CoA + 1-isoheptadecanoyl-sn-glycerol 3-phosphate | cytosol | 2.3.1.15 | - | -
isoheptadecanoyl-1-acylglycerol-3-phosphate O-acyltransferase | fa11coa + 1-isoheptadecanoyl-sn-glycerol 3-phosphate -> H+ + CoA + 1,2-diisoheptadecanoyl-sn-glycerol 3-phosphate | cytosol | 2.3.1.51 | - | -
isoheptadecanoyl-phosphatidate cytidylyltransferase | CTP + 1,2-diisoheptadecanoyl-sn-glycerol 3-phosphate <-> PPi + H+ + CDP-1,2-diisoheptadecanoylglycerol | cytosol | 2.7.7.41 | - | -
isoheptadecanoyl-CDPdiacylglycerol-serine O-phosphatidyltransferase | L-Serine + CDP-1,2-diisoheptadecanoylglycerol -> 2 H+ + CMP + Diisoheptadecanoylphosphatidylserine | cytosol | 2.7.8.8 | - | -
isoheptadecanoyl-phosphatidylserine decarboxylase | 2 H+ + Diisoheptadecanoylphosphatidylserine <-> CO2 + Diisoheptadecanoylphosphatidylethanolamine | cytosol | 4.1.1.65 | - | -
isoheptadecanoyl-CDPdiacylglycerol:sn-glycerol-3-phosphate 3-phosphatidyltransferase | Glycerol-3-phosphate + CDP-1,2-diisoheptadecanoylglycerol <-> CMP + Diisoheptadecanoylphosphatidylglycerophosphate | cytosol | 2.7.8.5 | - | -
isoheptadecanoyl-Phosphatidylglycerophosphate phosphohydrolase | H2O + Diisoheptadecanoylphosphatidylglycerophosphate -> Phosphate + H+ + Diisoheptadecanoylphosphatidylglycerol | cytosol | 3.1.3.27 | - | -
isoheptadecanoyl-phosphatidic acid phosphatase | H2O + 1,2-diisoheptadecanoyl-sn-glycerol 3-phosphate -> Phosphate + H+ + 1,2-Diisoheptadecanoyl-sn-glycerol | cytosol | 3.1.3.4 | - | -
isoheptadecanoyl-UDP-glucosyltransferase (monoglucosyl) | UDP-glucose + 1,2-Diisoheptadecanoyl-sn-glycerol <-> UDP + Monoglucosyl-1,2 diisoheptadecanoylglycerol | cytosol | - | - | -
isoheptadecanoyl-UDP-glucosyltransferase (diglucosyl) | UDP-glucose + Monoglucosyl-1,2 diisoheptadecanoylglycerol <-> UDP + Diglucosyl-1,2 diisoheptadecanoylglycerol | cytosol | - | - | -
anteisoheptadecanoyl-glycerol-3-phosphate O-acyltransferase | Glycerol-3-phosphate + fa12coa -> CoA + 1-anteisoheptadecanoyl-sn-glycerol 3-phosphate | cytosol | 2.3.1.15 | - | -
anteisoheptadecanoyl-1-acylglycerol-3-phosphate O-acyltransferase | fa12coa + 1-anteisoheptadecanoyl-sn-glycerol 3-phosphate -> H+ + CoA + 1,2-dianteisoheptadecanoyl-sn-glycerol 3-phosphate | cytosol | 2.3.1.51 | - | -
anteisoheptadecanoyl-phosphatidate cytidylyltransferase | CTP + 1,2-dianteisoheptadecanoyl-sn-glycerol 3-phosphate <-> PPi + H+ + CDP-1,2-dianteisoheptadecanoylglycerol | cytosol | 2.7.7.41 | - | -
anteisoheptadecanoyl-CDPdiacylglycerol-serine O-phosphatidyltransferase | L-Serine + CDP-1,2-dianteisoheptadecanoylglycerol -> 2 H+ + CMP + Dianteisoheptadecanoylphosphatidylserine | cytosol | 2.7.8.8 | - | -
anteisoheptadecanoyl-phosphatidylserine decarboxylase | 2 H+ + Dianteisoheptadecanoylphosphatidylserine <-> CO2 + Dianteisoheptadecanoylphosphatidylethanolamine | cytosol | 4.1.1.65 | - | -
anteisoheptadecanoyl-CDPdiacylglycerol:sn-glycerol-3-phosphate 3-phosphatidyltransferase | Glycerol-3-phosphate + CDP-1,2-dianteisoheptadecanoylglycerol <-> CMP + Dianteisoheptadecanoylphosphatidylglycerophosphate | cytosol | 2.7.8.5 | - | -
anteisoheptadecanoyl-Phosphatidylglycerophosphate phosphohydrolase | H2O + Dianteisoheptadecanoylphosphatidylglycerophosphate -> Phosphate + H+ + Dianteisoheptadecanoylphosphatidylglycerol | cytosol | 3.1.3.27 | - | -
anteisoheptadecanoyl-phosphatidic acid phosphatase | H2O + 1,2-dianteisoheptadecanoyl-sn-glycerol 3-phosphate -> Phosphate + H+ + 1,2-Dianteisoheptadecanoyl-sn-glycerol | cytosol | 3.1.3.4 | - | -
anteisoheptadecanoyl-UDP-glucosyltransferase (monoglucosyl) | UDP-glucose + 1,2-Dianteisoheptadecanoyl-sn-glycerol <-> UDP + Monoglucosyl-1,2 dianteisoheptadecanoylglycerol | cytosol | - | - | -
anteisoheptadecanoyl-UDP-glucosyltransferase (diglucosyl) | UDP-glucose + Monoglucosyl-1,2 dianteisoheptadecanoylglycerol <-> UDP + Diglucosyl-1,2 dianteisoheptadecanoylglycerol | cytosol | - | - | -
sn-glycerol-3-phosphate phosphohydrolase | H2O + Glycerol-3-phosphate -> Phosphate + Glycerol | cytosol | 3.1.3.21 | - | -
sn-glycerol 3-phosphate:ubiquinone-8 oxidoreductase | Glycerol-3-phosphate + Ubiquinone-8 -> Glycerone-phosphate + Ubiquinol-8 | cytosol | 1.1.5.3 | - | -
Glycerone phosphate phosphohydrolase (alkaline optimum) | H2O + Glycerone-phosphate -> Phosphate + Glycerone | cytosol | 3.1.3.2, 3.1.3.1 | - | -
5-deoxyribulose-1-phosphate aldolase | 5-deoxy-D-ribulose-1-phosphate-c0 <-> Acetaldehyde + Glycerone-phosphate | cytosol | 4.1.2.62 | - | -
acetaldehyde transport via diffusion (extracellular to periplasm) | Acetaldehyde [cytosol] <-> Acetaldehyde [extracellular space] | several | - | - | -
rxn00544 | TPP + Acetaldehyde <-> 2-Hydroxyethyl-ThPP | cytosol | 4.1.1.1 | - | -
2-(alpha-Hydroxyethyl)thiamine diphosphate:lipoamide | 2-Hydroxyethyl-ThPP + Lipoamide <-> TPP + S-Acetyldihydrolipoamide | cytosol | 1.2.4.1 | - | -
Acyl-CoA:sn-glycerol-3-phosphate 2-O-acyltransferase | Glycerol-3-phosphate + Acyl-CoA -> CoA + 2-Acyl-sn-glycerol 3-phosphate | cytosol | 2.3.1.15 | - | -
Acyl-CoA:2-acyl-sn-glycerol-3-phosphate O-acyltransferase | Acyl-CoA + 2-Acyl-sn-glycerol 3-phosphate -> H+ + CoA + 1,2-diacyl-sn-glycerol 3-phosphate | cytosol | 2.3.1.51 | - | -
glycerol-3-phosphate acyltransferase (C14:1) | H+ + Glycerol-3-phosphate + Tetradecenoyl-ACP -> ACP + 1-tetradec-7-enoyl-sn-glycerol 3-phosphate | cytosol | 2.3.1.15 | - | -
1-tetradec-7-enoyl-sn-glycerol 3-phosphate O-acyltransferase (n-C14:1) | Tetradecenoyl-ACP + 1-tetradec-7-enoyl-sn-glycerol 3-phosphate -> ACP + 1,2-ditetradec-7-enoyl-sn-glycerol 3-phosphate | cytosol | 2.3.1.51 | - | -
CDP-diacylglycerol synthetase (n-C14:1) | CTP + 1,2-ditetradec-7-enoyl-sn-glycerol 3-phosphate -> PPi + H+ + CDP-1,2-ditetradec-7-enoylglycerol | cytosol | 2.7.7.41 | - | -
Phosphatidylglycerol synthase (n-C14:1) | Glycerol-3-phosphate + CDP-1,2-ditetradec-7-enoylglycerol -> CMP + Phosphatidylglycerophosphate ditetradec-7-enoyl | cytosol | 2.7.8.5 | - | -
isotetradecanoyl-CDPdiacylglycerol:sn-glycerol-3-phosphate 3-phosphatidyltransferase | Glycerol-3-phosphate + CDP-1,2-diisotetradecanoylglycerol <-> CMP + Diisotetradecanoylphosphatidylglycerophosphate | cytosol | 2.7.8.5 | - | -
glycerol-3-phosphate dehydrogenase (menaquinone-8) | Glycerol-3-phosphate + Menaquinone 8 -> Glycerone-phosphate + Menaquinol 8 | cytosol | 1.1.5.3 | - | -
nitrite Reductase (Menaquinole-8, periplasm) | 2 H+ + 3 Menaquinol 8 + Nitrite -> 2 H2O + NH3 + 3 Menaquinone 8 | cytosol | - | - | -
fumarate reductase | Fumarate + Menaquinol 8 -> Succinate + Menaquinone 8 | cytosol | 1.3.5.1 | - | -
Transport of succinate, extracellular | 2 H+ [extracellular space] + Succinate [extracellular space] <-> 2 H+ [cytosol] + Succinate [cytosol] | several | 2.A.56.-.- | LR027880_1_2369 or LR027880_1_3279 or LR027880_1_348 | -
succinate transport out via proton antiport (periplasm) | Succinate [cytosol] + H+ [extracellular space] -> H+ [cytosol] + Succinate [extracellular space] | several | - | LR027880_1_2369 or LR027880_1_3279 or LR027880_1_348 | -
fumarate reductase complex (i.e. FRD, involved in anaerobic respiration, repressed in aerobic respiration) | Succinate + Ubiquinone-8 -> Fumarate + Ubiquinol-8 | cytosol | 1.3.5.1 | - | -
Transport of dicarboxylates, extracellular | 2 H+ [extracellular space] + Fumarate [extracellular space] <-> 2 H+ [cytosol] + Fumarate [cytosol] | several | 2.A.56.-.- | LR027880_1_2369 or LR027880_1_3279 or LR027880_1_348 | -
FUMt3 | Fumarate [cytosol] + H+ [extracellular space] -> H+ [cytosol] + Fumarate [extracellular space] | several | - | LR027880_1_2369 or LR027880_1_3279 or LR027880_1_348 | -
transport of fumarate [extraorganism-cytosol](secondary symport) | H+ [extracellular space] + Fumarate [periplasm] <-> H+ [cytosol] + Fumarate [cytosol] | several | - | LR027880_1_2369 or LR027880_1_3279 or LR027880_1_348 | -
fumarate reductase | Fumarate + 2-Demethylmenaquinol 8 -> Succinate + 2-Demethylmenaquinone 8 | cytosol | 1.3.5.1 | - | -
succinate dehydrogenase (menaquinol 7:0 proton) | Fumarate [cytosol] + mql7 [extracellular space] <-> Succinate [cytosol] + Menaquinone 7 [extracellular space] | several | 1.3.5.1 | - | -
nonpolar-amino-acid-transporting ATPase | H2O [cytosol] + ATP [cytosol] + L-Leucine [extracellular space] -> Phosphate [cytosol] + H+ [cytosol] + ADP [cytosol] + L-Leucine [cytosol] | several | 3.6.3.22 | LR027880_1_3224 or LR027880_1_3225 or LR027880_1_3227 | -
D-galactose transport via ABC system | H2O [cytosol] + ATP [cytosol] + Galactose [extracellular space] -> Phosphate [cytosol] + H+ [cytosol] + ADP [cytosol] + Galactose [cytosol] | several | - | LR027880_1_1038 or LR027880_1_1039 or LR027880_1_2949 or LR027880_1_2963 or LR027880_1_2993 | -